output_orthofinder_from_HS (PaulineGHG/aucomana): gluconeogenesis I
Organism: an organism or community that the file does not name
13 reactions and 21 genes.

1. malate dehydrogenase (oxaloacetate-decarboxylating)
   (S)-malate + NAD+ => pyruvate + CO2 + NADH  (cytosol)
   Genes: EC042_1612

2. phosphoenolpyruvate synthase
   H2O + ATP + pyruvate <=> 2 H+ + phosphate + phosphoenolpyruvate + AMP  (cytosol)
   Genes: EC042_1869

3. phosphopyruvate hydratase
   2-phospho-D-glycerate <=> H2O + phosphoenolpyruvate  (cytosol)
   Genes: EC042_2978

4. 2,3-bisphosphoglycerate-dependent phosphoglycerate mutase
   2-phospho-D-glycerate <=> 3-phospho-D-glycerate  (cytosol)
   Genes: (EC042_3922) or (EC042_0775)

5. phosphoglycerate kinase
   3-phospho-D-glycerate + ATP <=> 3-phospho-D-glyceroyl phosphate + ADP  (cytosol)
   Genes: EC042_3135

6. glyceraldehyde-3-phosphate dehydrogenase (phosphorylating)
   D-glyceraldehyde 3-phosphate + phosphate + NAD+ <=> 3-phospho-D-glyceroyl phosphate + NADH + H+  (cytosol)
   Genes: (EC042_1547) or (EC042_1945)

7. fructose-bisphosphate aldolase, class II family
   β-D-fructose 1,6-bisphosphate <=> glycerone phosphate + D-glyceraldehyde 3-phosphate  (cytosol)
   Genes: (EC042_3134) or (EC042_2329) or (EC042_1939)

8. triosephosphate isomerase
   D-glyceraldehyde 3-phosphate <=> glycerone phosphate  (cytosol)
   Genes: EC042_4293

9. fructose-1,6-bisphosphatase
   β-D-fructose 1,6-bisphosphate + H2O => phosphate + β-D-fructofuranose 6-phosphate  (cytosol)
   Genes: (EC042_3139) or (EC042_0785) or (EC042_4710) or (EC042_4299)

10. glucose-6-phosphate isomerase
   D-glucopyranose 6-phosphate <=> β-D-fructofuranose 6-phosphate  (cytosol)
   Genes: EC042_4395

11. malate dehydrogenase (oxaloacetate-decarboxylating)
   (S)-malate + NAD+ <=> oxaloacetate + NADH + H+  (cytosol)
   Genes: (EC042_3521) or (EC042_0891) or (EC042_1612)

12. phosphoenolpyruvate carboxykinase (ATP)
   oxaloacetate + ATP => ADP + CO2 + phosphoenolpyruvate  (cytosol)
   Genes: EC042_3664

13. malate dehydrogenase (oxaloacetate-decarboxylating) (NADP(+))
   NADP+ + (S)-malate => CO2 + NADPH + pyruvate  (cytosol)
   Genes: EC042_2662

Genes: EC042_1612, EC042_2978, EC042_3922, EC042_0775, EC042_3134, EC042_2329, EC042_1939, EC042_3139, EC042_0785, EC042_4710, EC042_4299, EC042_1547, EC042_1945, EC042_3521, EC042_0891, EC042_2662, EC042_3664, EC042_1869, EC042_4395, EC042_3135, EC042_4293